Metabolism of other amino acids in Homo sapiens
Subsystem of blankName (saracardoso/Metabolic_Models), a genome-scale metabolic model of Homo sapiens. It holds 12 reactions and 9 genes.

1. MAR07128, EC 2.7.7.4
   ATP + H+ + selenate => adenylylselenate + PPi  (cytosol)
   Genes: PAPSS1 or PAPSS2

2. MAR07129, EC 2.7.1.25
   adenylylselenate + ATP => 3-phosphoadenylylselenate + ADP + H+  (cytosol)
   Genes: PAPSS1 or PAPSS2

3. MAR07130
   3-phosphoadenylylselenate + NADPH => H+ + NADP+ + PAP + selenite  (cytosol)

4. MAR07131, EC 1.8.1.9
   4 H+ + 3 NADPH + selenite <=> 3 H2O + 3 NADP+ + selenide  (cytosol)
   Genes: TXNRD2 or TXNRD3 or TXNRD1

5. MAR07133, EC 4.4.1.16
   alanine + H+ + pyridoxal-phosphate + selenide <=> pyridoxine-phosphate + selenocysteine  (cytosol)
   Genes: SCLY

6. MAR07140, EC 2.1.1.9
   H+ + SAH + se-methyl-L-selenocysteine <=> SAM + selenocysteine  (cytosol)

7. MAR07137, EC 4.4.1.1
   H2O + selenomethionine <=> 2-oxobutyrate + H+ + methaneselenol + NH3  (cytosol)
   Genes: CTH

8. MAR07141, EC 4.4.1.16
   H2O + se-methyl-L-selenocysteine => H+ + methaneselenol + NH3 + pyruvate  (cytosol)
   Genes: SCLY

9. MAR07647, EC 1.4.3.3
   D-alanine + H2O + O2 => H+ + H2O2 + NH3 + pyruvate  (peroxisome)
   Genes: DAO Closed in the default model.

10. MAR08689, EC 1.4.3.3
   D-arginine + H2O + O2 => 5-guanidino-2-oxopentanoate + H+ + H2O2 + NH3  (peroxisome)
   Genes: DAO

11. MAR08690, EC 1.4.3.3
   D-ornithine + H2O + O2 => 5-amino-2-oxopentanoic acid + H+ + H2O2 + NH3  (peroxisome)
   Genes: DAO

12. MAR13083
   H+ + hypotaurine + NADH + O2 => H2O + NAD+ + taurine  (cytosol)
   Genes: FMO1
   Evidence: PMID 32156684 Closed in the default model.